Path2Models BMID000000140738: Arachidonic acid metabolism
Organism: Yersinia pestis A1122
4 reactions and 3 genes.
The model assigns no subsystems; reactions are grouped by the KEGG pathway of their KEGG reaction, so a group may be only a fragment of its pathway. Arrows are two-way because the pipeline did not curate directions.

- 15(S)-HPETE(1-) + 2 glutathione <=> glutathione disulfide(2-) + H2O + 15(S)-HETE(1-) in the intracellular. Glutathione: 15-HPETE oxidoreductase (EC 1.11.1.9), encoded by A1122_14020.
- 2 glutathione + 5(S)-HPTE <=> glutathione disulfide(2-) + H2O + 5-hydroxy-6E,8Z,11Z,14Z-icosatetraenoate in the intracellular. Glutathione: 5-HPETE oxidoreductase (EC 1.11.1.9), encoded by A1122_14020.
- arachidonate + 1-acylglycerophosphocholine <=> a 1,2-diacyl-sn-glycero-3-phosphocholine + H2O in the intracellular. Phosphatidylcholine 2-acylhydrolase (EC 3.1.1.4), encoded by A1122_06670.
- H(+) + an L-amino acid + leukotriene C4 <=> 5-L-glutamyl amino acid + leukotriene D4 in the intracellular. (5-Glutamyl)-peptide:amino-acid 5-glutamyltransferase (EC 2.3.2.2), encoded by A1122_09975.